eciCHO3595_unblocked (LewisLabUCSD/iCHO3K): Glycerophospholipid metabolism
Organism: an organism or community that the file does not name
51 reactions and 73 genes.
The model file names no subsystems; reactions are grouped by the subsystem or pathway that their identifiers have in BiGG, VMH, KEGG or MetaCyc, so a group may be only a fragment of its pathway.

reaction | equation | compartment | EC | gene rule | PMID
glycerol kinase | atp c10h12n5o13p3 + glycerol -> proton + adp c10h12n5o10p2 + glycerol 3-phosphate | mitochondrion | 2.7.1.30 | G_100765959 | -
CDP-Diacylglycerol-Glycerol-3-Phosphate 3-Phosphatidyltransferase | glycerol 3-phosphate + cytidine-5'-diphosphate-diacylglycerol -> proton + cmp c9h12n3o8p + phosphatidyl glycerol phosphate | mitochondrion | - | G_100689449 | -
ATP:Glycerone Phosphotransferase | atp c10h12n5o13p3 + dihydroxyacetone -> proton + adp c10h12n5o10p2 + dihydroxyacetone phosphate | extracellular space | - | G_100765605 | -
Platelet-activating factor acetylhydrolase | h2o + 1-alkyl 2-acteylglycerol 3-phosphocholine -> proton + acetate + 1-alkyl 2-lysoglycerol 3-phosphocholine | extracellular space | - | G_100769497 | -
Phospholipase A2, extracellular | h2o + phosphatidylcholine -> proton + lysophosphatidylcholine + r total 2 position | extracellular space | - | G_100754426 or G_100767324 or G_100755005 or G_100754712 or G_100756208 or G_100753835 or G_100770894 or G_100754136 or G_100761489 or G_100771756 | -
RE0066 | s-adenosyl-l-methionine + phosphatidyl-n-methylethanolamine -> 2 proton + s-adenosyl-l-homocysteine + phosphatidyl-n-dimethylethanolamine | cytosol | 2.1.1.103, 2.1.1.16, 2.1.1.71 | - | -
S-Adenosyl-L-Methionine:Phosphatidyl-N-Dimethylethanolamine N-Methyltransferase | s-adenosyl-l-methionine + phosphatidyl-n-dimethylethanolamine -> s-adenosyl-l-homocysteine + phosphatidylcholine | cytosol | 2.1.1.16, 2.1.1.71 | G_100767954 | -
S-Adenosyl-L-methionine:ethanolamine-phosphate N-methyltransferase | s-adenosyl-l-methionine + ethanolamine phosphate c2h7no4p <-> proton + s-adenosyl-l-homocysteine + n-methylethanolaminium phosphate(1-) | cytosol | 2.1.1.103 | - | -
Phosphatidylcholine:Sterol O-Acyltransferase | chsterol c + phosphatidylcholine -> cholesterol ester + lysophosphatidylcholine | cytosol | - | G_100751451 | -
lysophospholipase | h2o + lysophosphatidylcholine -> proton + rtotal c + sn-glycero-3-phosphocholine | cytosol | - | G_100750927 or G_100755288 or G_100759021 | -
Glycerophosphodiester phosphodiesterase (Glycerophosphocholine) | h2o + sn-glycero-3-phosphocholine -> proton + glycerol 3-phosphate + choline c5h14no | cytosol | 3.1.4.2, 3.1.4.46 | G_100772527 | -
Choline O-acetyltransferase | acetyl-coa + choline c5h14no <-> coenzyme a + acetylcholine | cytosol | 2.3.1.6 | G_100756785 | -
Acetylcholinesterase | h2o + acetylcholine -> proton + acetate + choline c5h14no | cytosol | - | G_100770679 | -
Choline kinase | atp c10h12n5o13p3 + choline c5h14no -> proton + adp c10h12n5o10p2 + choline phosphate c5h13no4p | cytosol | 2.7.1.32 | G_100770695 and G_100767436 | -
choline phosphate phosphatase | h2o + choline phosphate c5h13no4p -> phosphate + choline c5h14no | cytosol | 3.1.3.75 | G_100760987 | -
choline phosphate cytididyltransferase | proton + ctp c9h12n3o14p3 + choline phosphate c5h13no4p -> diphosphate + cdpcholine c14h25n4o11p2 | cytosol | 2.7.7.15 | G_100689303 or G_100770553 | -
alkyl acylglycerol phosphocholine transferase | cdpcholine c14h25n4o11p2 + 1-alkyl 2-acylglycerol -> proton + h2o + 1-alkyl 2-acylglycerol 3-phosphocholine + cmp c9h12n3o8p | cytosol | - | G_100773070 | -
Phospholipase A2 - Alkyl Acyl Pchol | h2o + 1-alkyl 2-acylglycerol 3-phosphocholine -> proton + 1-alkyl 2-lysoglycerol 3-phosphocholine + r total 2 position | cytosol | - | G_100750927 or G_100754559 or G_103158591 or G_100770894 or G_100770605 or G_100751421 or G_100763234 or G_100768312 or G_100771756 or G_100751421 | -
alkyl glycerol phosphate acyltransferase | proton + r total 2 position + o-alkylglycerone phosphate(2-) -> h2o + 1-alkyl 2-acylglycerol 3-phosphate | cytosol | - | G_100758206 | -
alkyl glycerol phosphate hydrolase | h2o + 1-alkyl 2-acylglycerol 3-phosphate -> phosphate + 1-alkyl 2-acylglycerol | cytosol | - | - | -
alkyl acylglycerol phosphoethanolamine transferase | proton + 1-alkyl 2-acylglycerol + cdpethanolamine c11h19n4o11p2 <-> h2o + cmp c9h12n3o8p + 1-alkyl 2-acylglycerol 3-phosphoethanolamine | cytosol | - | G_100773070 | -
phosphatidylinositol synthase (Homo sapiens) | cytidine-5'-diphosphate-diacylglycerol + myo-inositol <-> proton + 1-phosphatidyl-1d-myo-inositol(1-) + cmp c9h12n3o8p | cytosol | - | G_100750801 | -
cardiolipin synthase (cho) | cytidine-5'-diphosphate-diacylglycerol + phosphatidylglycerol(1-) <-> proton + cardiolipin + cmp c9h12n3o8p | cytosol | - | G_113833799 | -
phosphatidylinositol 4-kinase | atp c10h12n5o13p3 + 1-phosphatidyl-1d-myo-inositol(1-) -> proton + adp c10h12n5o10p2 + 1-phosphatidyl-1d-myo-inositol 4-phosphate(3-) | cytosol | - | G_100770133 or G_100766663 or G_100756055 | -
phosphatidylinositol 4-phosphate 5-kinase | atp c10h12n5o13p3 + 1-phosphatidyl-1d-myo-inositol 4-phosphate(3-) -> proton + adp c10h12n5o10p2 + phosphatidylinositol 4,5-bisphosphate | cytosol | - | G_100750926 or G_100753298 or G_100772168 | -
alkyl glycerol phosphocholine acetyl transferase | acetyl-coa + 1-alkyl 2-lysoglycerol 3-phosphocholine -> coenzyme a + 1-alkyl 2-acteylglycerol 3-phosphocholine | cytosol | - | G_100768815 or G_100772716 or G_103161085 or G_100768200 or G_100770825 or G_100751009 | -
Platelet-activating factor acetylhydrolase | h2o + 1-alkyl 2-acteylglycerol 3-phosphocholine -> proton + acetate + 1-alkyl 2-lysoglycerol 3-phosphocholine | cytosol | - | G_100770286 or (G_100774126 and G_100756174) or G_100764774 or G_100774126 or G_100756174 | -
choline phosphotransferase | Diacylglycerol + cdpcholine c14h25n4o11p2 -> proton + phosphatidylcholine + cmp c9h12n3o8p | cytosol | - | G_100773070 or G_100750762 | -
Glycerol-3-Phosphate Dehydrogenase (NAD) | nicotinamide adenine dinucleotide + glycerol 3-phosphate <-> proton + nicotinamide adenine dinucleotide - reduced + dihydroxyacetone phosphate | cytosol | 1.1.1.8, 1.1.1.94 | G_100772179 or G_100773663 | -
phosphatidyl-CMP: glycerophosphate phosphatidyltransferase | glycerol 3-phosphate + cytidine-5'-diphosphate-diacylglycerol -> proton + cmp c9h12n3o8p + phosphatidyl glycerol phosphate | cytosol | - | G_100689449 | -
Glycerophosphocholine Phosphodiesterase | h2o + sn-glycero-3-phosphocholine -> proton + choline c5h14no + glycerol 2-phosphate | cytosol | - | G_100772527 | -
glycerophosphocholine cholinephosphodiesterase | h2o + sn-glycero-3-phosphocholine -> proton + choline phosphate c5h13no4p + glycerol | cytosol | - | G_100757074 | -
Glyceraldehyde oxidoreductase (NADP) | nicotinamide adenine dinucleotide phosphate + glycerol <-> proton + nicotinamide adenine dinucleotide phosphate - reduced + d-glyceraldehyde | cytosol | - | G_100689106 or G_100751272 or G_100689318 | -
RE3301 | h2o + phosphatidylserine -> proton + l-serine + phosphatidate(2-) | cytosol | - | G_100752582 | -
phosphatidate cytidylyltransferase | proton + phosphatidate(2-) + ctp c9h12n3o14p3 -> diphosphate + cytidine-5'-diphosphate-diacylglycerol | cytosol | - | G_100761973 or G_100761349 | -
RE3301 | h2o + phosphatidylserine <-> proton + phosphatidate(2-) + l-serine | Golgi apparatus | - | G_100689404 | -
RE3301 | h2o + phosphatidylserine <-> proton + phosphatidate(2-) + l-serine | endoplasmic reticulum | - | G_100689404 | -
Acetylcholinesterase | h2o + acetylcholine -> proton + acetate + choline c5h14no | extracellular space | 3.1.1.7, 3.1.1.8 | G_100770679 | -
alkyl glycerol phosphate reductase | proton + nicotinamide adenine dinucleotide phosphate - reduced + 1-alkyldihydroxyacetone phosphate -> nicotinamide adenine dinucleotide phosphate + o-alkylglycerone phosphate(2-) | cytosol | - | - | -
alkylglycerone phosphate synthase | Dihydroxyacetone phosphate acyl ester + hydroxy alkyl chain -> proton + 1-alkyldihydroxyacetone phosphate + rtotal | peroxisome | - | G_100756809 | -
phosphatidate cytidylyltransferase | proton + ctp c9h12n3o14p3 + phosphatidate(2-) -> diphosphate + cytidine-5'-diphosphate-diacylglycerol | mitochondrion | - | G_100761973 or G_100761349 | -
CDP-Diacylglycerol:Phosphatidylglycerol 3-Phosphatidyltransferase | cytidine-5'-diphosphate-diacylglycerol + phosphatidylglycerol(1-) -> proton + cmp c9h12n3o8p + cardiolipin | mitochondrion | - | G_113830817 | -
Choline O-acetyltransferase | acetyl-coa + choline c5h14no <-> acetylcholine + coenzyme a | nucleus | 2.3.1.6 | G_100756785 | -
Phospholipase D | h2o + phosphatidylethanolamine -> proton + phosphatidate(2-) + ethanolamine | cytosol | - | G_100689404 or G_100763114 or G_100752582 or G_100770231 | -
Ethanolamine kinase | atp c10h12n5o13p3 + ethanolamine -> proton + adp c10h12n5o10p2 + ethanolamine phosphate c2h7no4p | cytosol | 2.7.1.82 | G_100766811 or G_100765795 or (G_100770695 and G_100767436) | -
phosphoethanolamine cytidyltransferase | proton + ctp c9h12n3o14p3 + ethanolamine phosphate c2h7no4p -> diphosphate + cdpethanolamine c11h19n4o11p2 | cytosol | 2.7.7.14 | G_100756894 | -
ethanolamine phosphotransferase | Diacylglycerol + cdpethanolamine c11h19n4o11p2 -> proton + phosphatidylethanolamine + cmp c9h12n3o8p | cytosol | 2.7.8.1 | G_100773070 or G_100759003 | -
S-Adenosyl-L-Methionine:Phosphatidylethanolamine N-Methyltransferase | s-adenosyl-l-methionine + phosphatidylethanolamine -> 2 proton + s-adenosyl-l-homocysteine + pe-nme-ld-pool | cytosol | - | G_100767954 | -
S-Adenosyl-L-Methionine:Phosphatidyl-N-Methylethanolamine N-Methyltransferase | s-adenosyl-l-methionine + pe-nme-ld-pool -> proton + s-adenosyl-l-homocysteine + phosphatidyl-n-dimethylethanolamine | cytosol | - | G_100767954 | -
Ethanolamine-phosphate phospho-lyase (deaminating) EC:4.2.3.2 | h2o + ethanolamine phosphate c2h7no4p -> ammonium + phosphate + acetaldehyde | cytosol | 4.2.3.2 | G_100753688 | -
ethanolamine phosphate phosphatase | h2o + ethanolamine phosphate c2h7no4p -> phosphate + ethanolamine | cytosol | 3.1.3.75 | G_100760987 | -

Genes: G_100772179, G_100773663, G_100765959, G_100772527, G_100689449, G_113830817, G_100751451, G_100770679, G_100689404, G_100763114, G_100752582, G_100770231, G_100767954, G_100765605, G_100750927, G_100755288, G_100759021, G_100770286, G_100774126, G_100756174, G_100764774, G_100769497, G_100768815, G_100772716, G_103161085, G_100768200, G_100770825, G_100751009, G_100756894, G_100750926, G_100753298, G_100772168, G_100770133, G_100766663, G_100756055, G_100754559, G_103158591, G_100770894, G_100770605, G_100751421, G_100763234, G_100768312, G_100771756, G_100754426, G_100767324, G_100755005, G_100754712, G_100756208, G_100753835, G_100754136, G_100761489, G_100753688, G_100689106, G_100751272, G_100689318, G_100757074, G_100773070, G_100758206, G_100756809, G_100750801, G_100761973, G_100761349, G_100750762, G_100759003, G_100756785, G_100760987, G_100689303, G_100770553, G_100770695, G_100767436, G_113833799, G_100766811, G_100765795